One subsystem of AGORA2 Streptococcus mutans 3SN1, a genome-scale metabolic model of Streptococcus mutans 3SN1, version 2.01: 8 reactions and 13 genes.

- D-Glutamate <-> 5-Oxo-D-proline + Water in the cytosol. D-Glutamate hydro-lyase (cyclizing), encoded by WP_002261940.1 or SMU26_RS05700.
- D-Glutamate <-> L-glutamate in the cytosol. glutamate racemase (EC 5.1.1.3), encoded by 857149.3.554.peg.
- 2-Oxoglutarate + L-alanine <-> L-glutamate + Pyruvate in the cytosol. L-Alanine Transaminase (EC 2.6.1.2), encoded by 857149.3.1658.peg.
- ATP + L-glutamate + proton <-> ADP + L-Glutamyl 1-phosphate in the cytosol. ATP:L-glutamate 1-phosphotransferase, encoded by SMU26_RS04410 or WP_002262488.1.
- ATP + L-glutamate + Ammonium -> ADP + L-glutamine + proton + hydrogenphosphate in the cytosol. Glutamine Synthetase (EC 6.3.1.2), encoded by 857149.3.887_18.peg.
- 2 L-glutamate + Nicotinamide adenine dinucleotide phosphate <-> 2-Oxoglutarate + L-glutamine + proton + Nicotinamide adenine dinucleotide phosphate - reduced in the cytosol. L-Glutamate:NADP+ oxidoreductase (transaminating) (EC 1.4.1.13), encoded by unknown gene and (SMU26_RS04390 or SMU26_RS04385 or SMU26_RS03195).
- L-glutamate + Water + Nicotinamide adenine dinucleotide phosphate <-> 2-Oxoglutarate + proton + Nicotinamide adenine dinucleotide phosphate - reduced + Ammonium in the cytosol. glutamate dehydrogenase (NADP) (EC 1.4.1.4), encoded by 857149.3.1932_8.peg.
- 2-Oxoglutarate + L-glutamine + proton + Nicotinamide adenine dinucleotide - reduced -> 2 L-glutamate + Nicotinamide adenine dinucleotide in the cytosol. glutamate synthase (NADH2) (EC 1.4.1.13), encoded by 857149.3.885_1.peg or 857149.3.886_1.peg.

Genes: 857149.3.1658.peg, SMU26_RS04410, WP_002262488.1, 857149.3.887_18.peg, 857149.3.1932_8.peg, WP_002261940.1, SMU26_RS05700, SMU26_RS04390, SMU26_RS04385, SMU26_RS03195, 857149.3.554.peg, 857149.3.885_1.peg, 857149.3.886_1.peg

Subsystem: Glutamate metabolism